Limonene and pinene degradation in Dechloromonas aromatica RCB
Subsystem of Dechloromonas_aromatica_RCB_SEED_model (elenagasl/regolith-fertilization-models), a genome-scale metabolic model of Dechloromonas aromatica RCB. It holds 3 reactions and 2 genes.
The model file names no subsystems; reactions are grouped by the subsystem or pathway that their identifiers have in BiGG, VMH, KEGG or MetaCyc, so a group may be only a fragment of its pathway.

1. trans-2-Methyl-5-isopropylhexa-2,5-dienal dehydrogenase, EC 1.2.1.-
   H2O + NAD + trans-2-Methyl-5-isopropylhexa-2,5-dienal ⇌ NADH + 2 H+ + trans-2-Methyl-5-isopropylhexa-2,5-dienoic acid  (cytosol_0)
   Genes: fig|159087.6.peg.863

2. cis-2-Methyl-5-isopropylhexa-2,5-dienal dehydrogenase, EC 1.2.1.-
   H2O + NAD + cis-2-Methyl-5-isopropylhexa-2,5-dienal ⇌ NADH + 2 H+ + cis-2-Methyl-5-isopropylhexa-2,5-dienoic acid  (cytosol_0)
   Genes: fig|159087.6.peg.863

3. rxn04238, EC 3.7.1.-
   H2O + 4-Isopropenyl-2-oxy-cyclohexanecarboxyl-CoA ⇌ H+ + 3-Isopropenylpimelyl-CoA  (cytosol_0)
   Genes: fig|159087.6.peg.1669